Pathway: Histidine metabolism - Ornithobacterium rhinotracheale ORT-UMN 88
KEGG pathway ori00340
Organism: Ornithobacterium rhinotracheale ORT-UMN 88 (Prokaryotes > Bacteria > Bacteroidota > Ornithobacterium)
Projected from a reference pathway through KEGG orthologs, so not all of it need apply to this organism.
Class: Metabolism > Amino acid metabolism

[Reactions]
- 1-(5-Phospho-D-ribosyl)-ATP => Phosphoribosyl-AMP. 1-(5-Phospho-D-ribosyl)-ATP + H2O <=> Phosphoribosyl-AMP + Diphosphate (R04035, EC 3.6.1.31). Catalysed by phosphoribosyl-AMP cyclohydrolase / phosphoribosyl-ATP pyrophosphohydrolase: Q785_11145.
- Phosphoribosyl-AMP => 5-(5-Phospho-D-ribosylaminoformimino)-1-(5-phosphoribosyl)-imidazole-4-carboxamide. Phosphoribosyl-AMP + H2O <=> 5-(5-Phospho-D-ribosylaminoformimino)-1-(5-phosphoribosyl)-imidazole-4-carboxamide (R04037, EC 3.5.4.19). Catalysed by phosphoribosyl-AMP cyclohydrolase / phosphoribosyl-ATP pyrophosphohydrolase: Q785_11145.
- L-Histidine => Histamine. L-Histidine <=> Histamine + CO2 (R01167, EC 4.1.1.22). Catalysed by histidine decarboxylase: Q785_05410.
